One subsystem of Path2Models BMID000000141077, a genome-scale metabolic model of Helicobacter bizzozeronii (strain CIII-1): 1 reaction and 1 gene.
The model assigns no subsystems; reactions are grouped by the KEGG pathway of their KEGG reaction, so a group may be only a fragment of its pathway. Arrows are two-way because the pipeline did not curate directions.

1. Phosphatidylcholine 2-acylhydrolase, EC 3.1.1.4
   linoleate + 1-acylglycerophosphocholine <=> a 1,2-diacyl-sn-glycero-3-phosphocholine + H2O  (intracellular)
   Genes: HBZC1_15560

Subsystem: Linoleic acid metabolism